One subsystem of AGORA2 Escherichia coli KTE229, a genome-scale metabolic model of Escherichia coli KTE229, version 2.01: 4 reactions and 6 genes.

- Water + N-Methyl-2-oxoglutaramate <=> 2-Oxoglutarate + methylammonium in the cytosol. N-Methyl-2-oxoglutaramate methylamidohydrolase, encoded by A17W_RS10355 or WP_001297937.1.
- p-Hydroxyphenylethanolamine <=> (4-hydroxyphenyl)acetaldehyde + Ammonium in the cytosol. Octopamine hydro-lyase (deaminating), encoded by A17W_RS19040 or WP_001350710.1.
- Flavin adenine dinucleotide oxidized + Water + trimethylamine => Flavin adenine dinucleotide reduced + proton + Trimethylamine N-oxide in the cytosol. NADH:trimethylamine-N-oxide oxidoreductase, irreversible, encoded by A17W_RS02145 or A17W_RS21355.
- 2 proton + Nicotinamide adenine dinucleotide - reduced + Trimethylamine N-oxide => Water + Nicotinamide adenine dinucleotide + trimethylamine in the cytosol. NADH:trimethylamine-N-oxide oxidorductase, irreversible, encoded by A17W_RS02145 or A17W_RS21355.

Subsystem: Primary amine metabolism